L-isoleucine biosynthesis III in an organism or community that the file does not name
Subsystem of A_muciniphila_BAA835 (cumbof/muODE), a genome-scale metabolic model of an organism or community that the file does not name. It holds 22 reactions and 6 genes.

- H+ + Methyloxaloacetate → CO2 + 2-Oxobutyrate in the cytosol. methyloxaloacetate carboxy-lyase (2-oxobutanoate-forming) (EC 4.1.1.112), encoded by NC_010655_1_2041.
- 2-Hydroxyethyl-ThPP + 2-Oxobutyrate ⇌ TPP + 2-Aceto-2-hydroxybutanoate in the cytosol. (S)-2-Aceto-2-hydroxybutanoate pyruvate-lyase (carboxylating) (EC 2.2.1.6), encoded by NC_010655_1_1653.
- H+ + Pyruvate + TPP → CO2 + 2-Hydroxyethyl-ThPP in the cytosol. pyruvate:thiamin diphosphate acetaldehydetransferase (decarboxylating) (EC 2.2.1.6), encoded by NC_010655_1_1653 and NC_010655_1_889.
- ALCTT + TPP ⇌ Pyruvate + 2-Hydroxyethyl-ThPP in the cytosol. 2-Acetolactate pyruvate-lyase (carboxylating) (EC 2.2.1.6), encoded by NC_010655_1_1653.
- H+ + 2 Pyruvate → CO2 + ALCTT in the cytosol. pyruvate:pyruvate acetaldehydetransferase (decarboxylating) (EC 2.2.1.6), encoded by NC_010655_1_1653.
- H+ + ALCTT + NADPH → NADP + 2,3-Dihydroxy-isovalerate in the cytosol. 2,3-Dihydroxy-3-methylbutanoate:NADP+ oxidoreductase (isomerizing) (EC 1.1.1.86), encoded by NC_010655_1_1180.
- 2,3-Dihydroxy-isovalerate → H2O + 3-Methyl-2-oxobutanoate in the cytosol. 2,3-Dihydroxy-3-methylbutanoate hydro-lyase (EC 4.2.1.9), encoded by NC_010655_1_1115.
- 2-Oxoglutarate + L-Valine ⇌ L-Glutamate + 3-Methyl-2-oxobutanoate in the cytosol. L-Valine:2-oxoglutarate aminotransferase (EC 2.6.1.42), encoded by NC_010655_1_728.
- 2-Oxoglutarate + L-Leucine ⇌ L-Glutamate + 4MOP in the cytosol. L-Leucine:2-oxoglutarate aminotransferase (EC 2.6.1.42), encoded by NC_010655_1_728.
- 2-Oxoglutarate + L-Isoleucine ⇌ L-Glutamate + 3MOP in the cytosol. L-Isoleucine:2-oxoglutarate aminotransferase (EC 2.6.1.42), encoded by NC_010655_1_728.
- NADP + 2,3-Dihydroxy-isovalerate ⇌ H+ + NADPH + 2-Oxo-3-hydroxyisovalerate in the cytosol. (R)-2,3-Dihydroxy-3-methylbutanoate:NADP+ oxidoreductase (isomerizing) (EC 1.1.1.86), encoded by NC_010655_1_1180.
- (2S)-2-hydroxy-2-methyl-3-oxobutanoate ⇌ 2-Oxo-3-hydroxyisovalerate in the cytosol. (S)-2-Acetolactate methylmutase (EC 1.1.1.86), encoded by NC_010655_1_1180.
- H+ + Pyruvate + 2-Oxobutyrate → CO2 + 2-Aceto-2-hydroxybutanoate in the cytosol. pyruvate:2-oxobutanoate acetaldehydetransferase (decarboxylating) (EC 2.2.1.6), encoded by NC_010655_1_1653.
- 2-Aceto-2-hydroxybutanoate ⇌ (R)-3-Hydroxy-3-methyl-2-oxopentanoate in the cytosol. (S)-2-Aceto-2-hydroxybutanoate:NADP+ oxidoreductase (isomerizing) (EC 1.1.1.86), encoded by NC_010655_1_1180.
- NADP + 2,3-Dihydroxy-3-methylvalerate ⇌ H+ + NADPH + (R)-3-Hydroxy-3-methyl-2-oxopentanoate in the cytosol. (R)-2,3-Dihydroxy-3-methylpentanoate:NADP+ oxidoreductase (isomerizing) (EC 1.1.1.86), encoded by NC_010655_1_1180.
- H+ + NADPH + 2-Aceto-2-hydroxybutanoate ⇌ NADP + 2,3-Dihydroxy-3-methylvalerate in the cytosol. ketol-acid reductoisomerase (2-Acetolactate) (EC 1.1.1.86), encoded by NC_010655_1_1180.
- 2,3-Dihydroxy-3-methylvalerate → H2O + 3MOP in the cytosol. (R)-2,3-Dihydroxy-3-methylpentanoate hydro-lyase (EC 4.2.1.9), encoded by NC_010655_1_1115.
- 2,3-Dihydroxy-3-methylvalerate → H2O + (R)-2-Oxo-3-methylpentanoate in the cytosol. dihydroxy-acid dehydratase (2,3-dihydroxy-3-methylpentanoate) (EC 4.2.1.9), encoded by NC_010655_1_1115.
- H+ + 2 Pyruvate → CO2 + (2S)-2-hydroxy-2-methyl-3-oxobutanoate in the cytosol. pyruvate:pyruvate acetaldehydetransferase (decarboxylating) (EC 2.2.1.6), encoded by NC_010655_1_1653.
- NADP + (2R)-2,3-dihydroxy-3-methylbutanoate ⇌ H+ + NADPH + (2S)-2-hydroxy-2-methyl-3-oxobutanoate in the cytosol. (R)-2,3-Dihydroxy-3-methylbutanoate:NADP+ oxidoreductase (isomerizing) (EC 1.1.1.86), encoded by NC_010655_1_1180.
- TPP + (2S)-2-hydroxy-2-methyl-3-oxobutanoate ⇌ Pyruvate + 2-Hydroxyethyl-ThPP in the cytosol. (S)-2-Acetolactate pyruvate-lyase (carboxylating) (EC 2.2.1.6), encoded by NC_010655_1_1653.
- (2R)-2,3-dihydroxy-3-methylbutanoate → H2O + 3-Methyl-2-oxobutanoate in the cytosol. (R)-2,3-Dihydroxy-3-methylbutanoate hydro-lyase (EC 4.2.1.9), encoded by NC_010655_1_1115.

Genes: NC_010655_1_1653, NC_010655_1_889, NC_010655_1_2041, NC_010655_1_728, NC_010655_1_1115, NC_010655_1_1180